# Lipoic acid metabolism - Listeria ivanovii subsp. londoniensis WSLC 30167
KEGG pathway lia00785
Organism: Listeria ivanovii subsp. londoniensis WSLC 30167 (Prokaryotes > Bacteria > Bacilli > Listeria)
Genes are placed on KEGG's reference pathway by orthology. The organism may not use every step.
Class: Metabolism > Metabolism of cofactors and vitamins

Pyruvate oxidation, pyruvate => acetyl-CoA (module M00307, complete in this genome):
Step 1: Pyruvate + Thiamin diphosphate => 2-(alpha-Hydroxyethyl)thiamine diphosphate. Pyruvate + Thiamin diphosphate <=> 2-(alpha-Hydroxyethyl)thiamine diphosphate + CO2 (R00014, EC 1.2.4.1). Catalysed by pyruvate dehydrogenase E1 component subunit alpha: JL58_05525; pyruvate dehydrogenase E1 component subunit beta: JL58_05530.
Step 2: 2-(alpha-Hydroxyethyl)thiamine diphosphate + Enzyme N6-(lipoyl)lysine <=> [Dihydrolipoyllysine-residue acetyltransferase] S-acetyldihydrolipoyllysine + Thiamin diphosphate (R03270, EC 1.2.4.1). Catalysed by pyruvate dehydrogenase E1 component subunit alpha: JL58_05525; pyruvate dehydrogenase E1 component subunit beta: JL58_05530.
Step 3: [Dihydrolipoyllysine-residue acetyltransferase] S-acetyldihydrolipoyllysine => Acetyl-CoA + Enzyme N6-(dihydrolipoyl)lysine. Acetyl-CoA + Enzyme N6-(dihydrolipoyl)lysine <=> CoA + [Dihydrolipoyllysine-residue acetyltransferase] S-acetyldihydrolipoyllysine (R02569, EC 2.3.1.12). Catalysed by pyruvate dehydrogenase E2 component (dihydrolipoyllysine-residue acetyltransferase): JL58_05535.
Alternative to steps 1-3: Pyruvate => Acetyl-CoA. Pyruvate + CoA + NAD+ <=> Acetyl-CoA + CO2 + NADH + H+ (R00209, EC 1.2.1.104). Catalysed by pyruvate dehydrogenase E1 component subunit alpha: JL58_05525; pyruvate dehydrogenase E1 component subunit beta: JL58_05530; dihydrolipoyl dehydrogenase: JL58_05540, JL58_07120; pyruvate dehydrogenase E2 component (dihydrolipoyllysine-residue acetyltransferase): JL58_05535. Alternatively: 2 Reduced ferredoxin + Acetyl-CoA + CO2 + 2 H+ <=> 2 Oxidized ferredoxin + Pyruvate + CoA (R01196, EC 1.2.7.1). Catalysed by pyruvate-ferredoxin/flavodoxin oxidoreductase: JL58_04320. Alternatively: Pyruvate + CoA + Oxidized flavodoxin <=> Acetyl-CoA + CO2 + Reduced flavodoxin (R10866, EC 1.2.8.1). Catalysed by pyruvate-ferredoxin/flavodoxin oxidoreductase: JL58_04320.
Step 4: Enzyme N6-(dihydrolipoyl)lysine <=> Enzyme N6-(lipoyl)lysine. Enzyme N6-(dihydrolipoyl)lysine + NAD+ <=> Enzyme N6-(lipoyl)lysine + NADH + H+ (R07618, EC 1.8.1.4). Catalysed by dihydrolipoyl dehydrogenase: JL58_05540, JL58_07120.

Glycine cleavage system (module M00621, complete in this genome):
Step 1: Glycine + Lipoylprotein <=> [Protein]-S8-aminomethyldihydrolipoyllysine + CO2 (R03425, EC 1.4.4.2). Catalysed by glycine cleavage system P protein (glycine dehydrogenase) subunit 1: JL58_07010; glycine cleavage system P protein (glycine dehydrogenase) subunit 2: JL58_07015.
Step 2: [Protein]-S8-aminomethyldihydrolipoyllysine + Tetrahydrofolate <=> Dihydrolipoylprotein + 5,10-Methylenetetrahydrofolate + Ammonia (R04125, EC 2.1.2.10). Catalysed by glycine cleavage system T protein (aminomethyltransferase): JL58_07005.
Step 3: Dihydrolipoylprotein <=> Lipoylprotein. Dihydrolipoylprotein + NAD+ <=> Lipoylprotein + NADH + H+ (R03815, EC 1.8.1.4). Catalysed by dihydrolipoyl dehydrogenase: JL58_05540, JL58_07120.
Step 4: From the substrate of step 2: Glycine + Tetrahydrofolate => Ammonia + 5,10-Methylenetetrahydrofolate. Glycine + Tetrahydrofolate + NAD+ <=> 5,10-Methylenetetrahydrofolate + Ammonia + CO2 + NADH + H+ (R01221, EC 1.4.1.27). Catalysed by glycine cleavage system P protein (glycine dehydrogenase) subunit 1: JL58_07010; glycine cleavage system P protein (glycine dehydrogenase) subunit 2: JL58_07015; dihydrolipoyl dehydrogenase: JL58_05540, JL58_07120; glycine cleavage system T protein (aminomethyltransferase): JL58_07005; glycine cleavage system H protein: JL58_12500.

Further reactions:
Dihydrolipoylprotein => Enzyme N6-(dihydrolipoyl)lysine. Dihydrolipoylprotein + Lipoyl-carrier protein E2 <=> Glycine cleavage system H + Enzyme N6-(dihydrolipoyl)lysine (R12432, EC 2.3.1.204). Catalysed by lipoyl-[GcvH]:protein N-lipoyltransferase: JL58_13260.
Links Enzyme N6-(dihydrolipoyl)lysine + 2-Methylpropanoyl-CoA and [Dihydrolipoyllysine-residue (2-methylpropanoyl)transferase] S-(2-methylpropanoyl)dihydrolipoyllysine. 2-Methylpropanoyl-CoA + Enzyme N6-(dihydrolipoyl)lysine <=> CoA + [Dihydrolipoyllysine-residue (2-methylpropanoyl)transferase] S-(2-methylpropanoyl)dihydrolipoyllysine (R02662, EC 2.3.1.168). Catalysed by 2-oxoisovalerate dehydrogenase E2 component (dihydrolipoyl transacylase): JL58_07135.
Links Enzyme N6-(dihydrolipoyl)lysine + (S)-2-Methylbutanoyl-CoA and [Dihydrolipoyllysine-residue (2-methylpropanoyl)transferase] S-(2-methylbutanoyl)dihydrolipoyllysine. (S)-2-Methylbutanoyl-CoA + Enzyme N6-(dihydrolipoyl)lysine <=> CoA + [Dihydrolipoyllysine-residue (2-methylpropanoyl)transferase] S-(2-methylbutanoyl)dihydrolipoyllysine (R03174, EC 2.3.1.168). Catalysed by 2-oxoisovalerate dehydrogenase E2 component (dihydrolipoyl transacylase): JL58_07135.
Links Enzyme N6-(dihydrolipoyl)lysine + 3-Methylbutanoyl-CoA and [Dihydrolipoyllysine-residue (2-methylpropanoyl)transferase] S-(3-methylbutanoyl)dihydrolipoyllysine. 3-Methylbutanoyl-CoA + Enzyme N6-(dihydrolipoyl)lysine <=> CoA + [Dihydrolipoyllysine-residue (2-methylpropanoyl)transferase] S-(3-methylbutanoyl)dihydrolipoyllysine (R04097, EC 2.3.1.168). Catalysed by 2-oxoisovalerate dehydrogenase E2 component (dihydrolipoyl transacylase): JL58_07135.
Links Thiamin diphosphate + 3-Methyl-2-oxobutanoic acid and 2-Methyl-1-hydroxypropyl-ThPP. 3-Methyl-2-oxobutanoic acid + Thiamin diphosphate <=> 2-Methyl-1-hydroxypropyl-ThPP + CO2 (R07599, EC 1.2.4.4). Catalysed by 2-oxoisovalerate dehydrogenase E1 component subunit alpha: JL58_07125; 2-oxoisovalerate dehydrogenase E1 component subunit beta: JL58_07130.
Links 2-Methyl-1-hydroxypropyl-ThPP + Enzyme N6-(lipoyl)lysine and Thiamin diphosphate + [Dihydrolipoyllysine-residue (2-methylpropanoyl)transferase] S-(2-methylpropanoyl)dihydrolipoyllysine. 2-Methyl-1-hydroxypropyl-ThPP + Enzyme N6-(lipoyl)lysine <=> [Dihydrolipoyllysine-residue (2-methylpropanoyl)transferase] S-(2-methylpropanoyl)dihydrolipoyllysine + Thiamin diphosphate (R07600, EC 1.2.4.4). Catalysed by 2-oxoisovalerate dehydrogenase E1 component subunit alpha: JL58_07125; 2-oxoisovalerate dehydrogenase E1 component subunit beta: JL58_07130.
Links Thiamin diphosphate + 4-Methyl-2-oxopentanoate and 3-Methyl-1-hydroxybutyl-ThPP. 4-Methyl-2-oxopentanoate + Thiamin diphosphate <=> 3-Methyl-1-hydroxybutyl-ThPP + CO2 (R07601, EC 1.2.4.4). Catalysed by 2-oxoisovalerate dehydrogenase E1 component subunit alpha: JL58_07125; 2-oxoisovalerate dehydrogenase E1 component subunit beta: JL58_07130.
Links 3-Methyl-1-hydroxybutyl-ThPP + Enzyme N6-(lipoyl)lysine and Thiamin diphosphate + [Dihydrolipoyllysine-residue (2-methylpropanoyl)transferase] S-(3-methylbutanoyl)dihydrolipoyllysine. 3-Methyl-1-hydroxybutyl-ThPP + Enzyme N6-(lipoyl)lysine <=> [Dihydrolipoyllysine-residue (2-methylpropanoyl)transferase] S-(3-methylbutanoyl)dihydrolipoyllysine + Thiamin diphosphate (R07602, EC 1.2.4.4). Catalysed by 2-oxoisovalerate dehydrogenase E1 component subunit alpha: JL58_07125; 2-oxoisovalerate dehydrogenase E1 component subunit beta: JL58_07130.
Links Thiamin diphosphate + (S)-3-Methyl-2-oxopentanoic acid and 2-Methyl-1-hydroxybutyl-ThPP. (S)-3-Methyl-2-oxopentanoic acid + Thiamin diphosphate <=> 2-Methyl-1-hydroxybutyl-ThPP + CO2 (R07603, EC 1.2.4.4). Catalysed by 2-oxoisovalerate dehydrogenase E1 component subunit alpha: JL58_07125; 2-oxoisovalerate dehydrogenase E1 component subunit beta: JL58_07130.
Links 2-Methyl-1-hydroxybutyl-ThPP + Enzyme N6-(lipoyl)lysine and Thiamin diphosphate + [Dihydrolipoyllysine-residue (2-methylpropanoyl)transferase] S-(2-methylbutanoyl)dihydrolipoyllysine. 2-Methyl-1-hydroxybutyl-ThPP + Enzyme N6-(lipoyl)lysine <=> [Dihydrolipoyllysine-residue (2-methylpropanoyl)transferase] S-(2-methylbutanoyl)dihydrolipoyllysine + Thiamin diphosphate (R07604, EC 1.2.4.4). Catalysed by 2-oxoisovalerate dehydrogenase E1 component subunit alpha: JL58_07125; 2-oxoisovalerate dehydrogenase E1 component subunit beta: JL58_07130.
(R)-Lipoate => Lipoyl-AMP. ATP + (R)-Lipoate <=> Diphosphate + Lipoyl-AMP (R07770, EC 6.3.1.20). Catalysed by lipoate---protein ligase: JL58_03880, JL58_04885.
Octanoic acid => [Lipoyl-carrier protein E2]-N6-octanoyl-L-lysine. ATP + Octanoic acid + Lipoyl-carrier protein E2 <=> [Lipoyl-carrier protein E2]-N6-octanoyl-L-lysine + AMP + Diphosphate (R12429, EC 6.3.1.20). Catalysed by lipoate---protein ligase: JL58_03880, JL58_04885.
(R)-Lipoate => Lipoylprotein. ATP + (R)-Lipoate + Glycine cleavage system H <=> Lipoylprotein + AMP + Diphosphate (R12433, EC 6.3.1.20). Catalysed by lipoate---protein ligase: JL58_03880, JL58_04885.
Dihydrolipoate => Dihydrolipoyl-AMP. ATP + Dihydrolipoate <=> Dihydrolipoyl-AMP + Diphosphate (R12434). Catalysed by lipoate---protein ligase: JL58_03880, JL58_04885.
(R)-Lipoate => Enzyme N6-(lipoyl)lysine. ATP + (R)-Lipoate + Lipoyl-carrier protein E2 <=> Enzyme N6-(lipoyl)lysine + AMP + Diphosphate (R12449, EC 6.3.1.20). Catalysed by lipoate---protein ligase: JL58_03880, JL58_04885.

Modules complete in this genome:
Glycine cleavage system (M00621)
Pyruvate oxidation, pyruvate => acetyl-CoA (M00307)
